Pathway: Sulfur cycle - Prevotella communis
KEGG pathway pcou01320
Organism: Prevotella communis (Prokaryotes > Bacteria > Bacteroidota > Prevotella)
The steps and any description are KEGG's general ones. This genome's genes are matched to them by orthology.
Class: Pathway map

[Reactions]
  Hydrogen sulfide => L-Cysteine. O-Acetyl-L-serine + Hydrogen sulfide <=> L-Cysteine + Acetate (R00897, EC 2.5.1.47). Catalysed by cysteine synthase: cysK (L6468_00520).

[Modules complete in this genome]
  Cysteine biosynthesis, serine => cysteine (M00021)
